AGORA2 Salmonella enterica subsp enterica serovar Typhi str Ty2: Reactions with no subsystem
Organism: Salmonella enterica subsp enterica serovar Typhi str Ty2
32 reactions and 17 genes.

1. ATP synthase (four protons for one ATP), periplasmatic
   ADP [cytosol] + 4 H+ [periplasm] + phosphate [cytosol] => ATP [cytosol] + H2O [cytosol] + 3 H+ [cytosol]

2. cytochrome oxidase bd (ubiquinol-8: 2 protons), periplasmatic
   2 H+ [cytosol] + 0.5 O2 [cytosol] + Ubiquinol-8 [cytosol] => H2O [cytosol] + 2 H+ [periplasm] + Ubiquinone-8 [cytosol]

3. formate dehydrogenase (quinone-8: 2 protons), periplasmatic
   Formate [cytosol] + 3 H+ [cytosol] + Ubiquinone-8 [cytosol] => CO2 [cytosol] + 2 H+ [periplasm] + Ubiquinol-8 [cytosol]

4. Fe2 NAD oxidoreductase
   2 Fe2+ + H+ + NAD+ <=> 2 Fe3+ + NADH  (cytosol)
   Genes: T_RS10470

5. bio1
   0.0079397 10-Formyltetrahydrofolate + 0.0079397 2-Demethylmenaquinone 8 + 0.0079397 5-Methyltetrahydrofolate + 0.0079397 acyl carrier protein + 0.0018061 Peptidoglycan polymer (n subunits) + 0.0079397 Adenosylcobalamin + 0.26756 L-alanine + 0.0079397 S-Adenosyl-L-methionine + 0.1934 L-arginine + 0.14833 L-asparagine + 0.14833 L-aspartate + 41.2914 ATP + 0.0079397 calcium(2+) + 0.0079397 Chloride + 0.0085871 cardiolipin (tetraoctadecanoyl, n-C18:0) + 0.0085871 cardiolipin (14-methyl-hexadecanoyl, anteiso-C17) + 0.0085871 cardiolipin (15-methyl-hexadecanoyl, iso-C17) + 0.0079397 CoA + 0.0079397 Co2+ + 0.025039 core oligosaccharide lipid A + 0.026124 CTP + 0.0079397 Cu2+ + 0.056954 L-cysteine + 0.012872 dATP + 0.014001 dCTP + 0.014001 dGTP + DNA replication + 0.02504 dTDP-L-rhamnose + 0.012872 dTTP + 0.0079397 FAD + 0.0079397 Fe2+ + 0.0079397 Fe3+ + 0.261 L-glutamine + 0.261 L-glutamate + 0.40933 Glycine + 0.0079397 Reduced glutathione + 0.042403 GTP + 41.257 H+ + 0.081948 L-histidine + 0.27043 L-isoleucine + 0.0079397 potassium + 0.02504 KDO(2)-lipid IV(A) with laurate + 0.34746 L-leucine + 0.3237 L-lysine + 0.1135 L-methionine + 0.0079397 magnesium + 0.0079397 Mn2+ + 0.0079397 Menaquinone 8 + 0.0079397 NAD+ + 0.0079397 NADP+ + 0.0085871 phosphatidylethanolamine (dioctadecanoyl, n-C18:0) + 0.0085871 Phosphatidylethanolamine (14-methyl-hexadecanoyl, anteiso-C17) + 0.0085871 Phosphatidylethanolamine (15-methyl-hexadecanoyl, iso-C17) + 0.0085871 Phosphatidylglycerol (dioctadecanoyl, n-C18:0) + 0.0085871 Phosphatidylglycerol (14-methyl-hexadecanoyl, anteiso-C17) + 0.0085871 Phosphatidylglycerol (15-methyl-hexadecanoyl, iso-C17) + 0.17619 L-phenylalanine + 0.0079397 Protoheme + 0.16103 L-proline + Protein biosynthesis + 0.0079397 Putrescine + 0.0079397 Pyridoxal 5-phosphate + 0.0079397 Ubiquinone-8 + 0.0079397 Riboflavin + RNA transcription + 0.21675 L-serine + 0.0079397 Siroheme + 0.0079397 sulfate + 0.0079397 Spermidine + 0.0079397 5,6,7,8-Tetrahydrofolate + 0.0079397 Thiamine diphosphate + 0.18684 L-threonine + 0.054496 L-tryptophan + 0.11104 L-tyrosine + 0.0018061 Undecaprenyl diphosphate + 0.028225 UTP + 0.30772 L-valine + 0.0079397 Zinc => 0.0072242 Peptidoglycan polymer (n-1 subunits) + 41.257 ADP + 0.0079397 apoprotein + Produced biomass + 0.0079397 Cobinamide + 0.0079397 5,6-Dimethylbenzimidazole + 45.354 H2O + 41.2491 phosphate + 0.18489 Diphosphate  (cytosol)

6. flavin reductase (NAD), EC 1.5.1.36, 1.5.1.41
   H+ + NADH + Riboflavin => NAD+ + Reduced riboflavin  (cytosol)
   Genes: T_RS11805

7. frdo, EC 1.18.1.2
   Reduced ferredoxin + NADP+ => Oxidized ferredoxin + H+ + NADPH  (cytosol)
   Genes: WP_000796307.1 or T_RS17960

8. hydrogenase (ubiquinone-8: 2 protons), periplasmatic
   Hydrogen [cytosol] + 2 H+ [cytosol] + Ubiquinone-8 [cytosol] => 2 H+ [periplasm] + Ubiquinol-8 [cytosol]

9. NADH dehydrogenase (ubiquinone-8 ), EC 1.6.5.3
   H+ + NADH + Ubiquinone-8 => NAD+ + Ubiquinol-8  (cytosol)
   Genes: WP_000211053.1 or T_RS08700

10. NADH dehydrogenase (ubiquinone-8 & 3.5 protons), periplasmatic
   4.5 H+ [cytosol] + NADH [cytosol] + Ubiquinone-8 [cytosol] => 3.5 H+ [periplasm] + NAD+ [cytosol] + Ubiquinol-8 [cytosol]

11. Nitrate reductase (Ubiquinol-8), periplasmatic
   2 H+ [cytosol] + Nitrate [cytosol] + Ubiquinol-8 [cytosol] => H2O [cytosol] + 2 H+ [periplasm] + Nitrite [cytosol] + Ubiquinone-8 [cytosol]

12. Cytochrome c nitrite reductase, EC 1.7.2.2
   6 Ferricytochrome c + 2 H2O + Ammonium <=> 6 Ferrocytochrome C + 8 H+ + Nitrite  (cytosol)
   Genes: T_RS21275

13. Respiratory nitrate reductase, periplasmic (Ubiquinol), periplasmatic
   Nitrate [periplasm] + Ubiquinol-8 [cytosol] => H2O [periplasm] + Nitrite [periplasm] + Ubiquinone-8 [cytosol]

14. Ammonia-forming cytochrome c nitrite reductase, periplasmic (Menaquinol), periplasmatic
   2 H+ [periplasm] + 3 Menaquinol 8 [cytosol] + Nitrite [periplasm] => 2 H2O [periplasm] + 3 Menaquinone 8 [cytosol] + Ammonium [periplasm]

15. Hydrogenase (menaquinone8: 2 protons), periplasmatic
   Hydrogen [cytosol] + 2 H+ [cytosol] + Menaquinone 8 [cytosol] => 2 H+ [periplasm] + Menaquinol 8 [cytosol]

16. Cytochrome oxidase, proton pump (Menaquinol), periplasmatic
   4 H+ [cytosol] + Menaquinol 8 [cytosol] + 0.5 O2 [cytosol] => H2O [cytosol] + 4 H+ [periplasm] + Menaquinone 8 [cytosol]

17. NADH dehydrogenase (menaquinone-8 & 0 protons), EC 1.6.5.3
   H+ + Menaquinone 8 + NADH => Menaquinol 8 + NAD+  (cytosol)
   Genes: WP_000211053.1 or T_RS08700

18. cytochrome oxidase bd (menaquinol-8: 2 protons), periplasmatic
   2 H+ [cytosol] + Menaquinol 8 [cytosol] + 0.5 O2 [cytosol] => H2O [cytosol] + 2 H+ [periplasm] + Menaquinone 8 [cytosol]

19. Dimethyl sulfoxide reductase (Menaquinol 8), EC 1.8.5.3
   Dimethyl sulfoxide + Menaquinol 8 => Dimethyl sulfide + H2O + Menaquinone 8  (cytosol)
   Genes: (T_RS21445 or T_RS01655 or T_RS10020) and T_RS10030 and T_RS01650

20. Dimethyl sulfoxide reductase (Menaquinol), periplasmatic
   Dimethyl sulfoxide [periplasm] + Menaquinol 8 [cytosol] => Dimethyl sulfide [periplasm] + H2O [periplasm] + Menaquinone 8 [cytosol]

21. Nitrate reductase (Menaquinol-8), periplasmatic
   2 H+ [cytosol] + Menaquinol 8 [cytosol] + Nitrate [cytosol] => H2O [cytosol] + 2 H+ [periplasm] + Menaquinone 8 [cytosol] + Nitrite [cytosol]

22. Respiratory nitrate reductase, periplasmic (Menaquinol), periplasmatic
   Menaquinol 8 [cytosol] + Nitrate [periplasm] => H2O [periplasm] + Menaquinone 8 [cytosol] + Nitrite [periplasm]

23. Ammonia-forming cytochrome c nitrite reductase, periplasmic (Ubiquinol), periplasmatic
   2 H+ [periplasm] + Nitrite [periplasm] + 3 Ubiquinol-8 [cytosol] => 2 H2O [periplasm] + Ammonium [periplasm] + 3 Ubiquinone-8 [cytosol]

24. Trimethylamine N-oxide reductase (menaquinol 8), EC 1.6.6.9
   H+ + Menaquinol 8 + Trimethylamine N-oxide => H2O + Menaquinone 8 + trimethylamine  (cytosol)
   Genes: (T_RS01655 or T_RS10020 or T_RS21445) and T_RS01650 and T_RS10030

25. Trimethylamine N-oxide reductase menaquinol 8 (extracellular) irreversible, periplasmatic
   H+ [periplasm] + Menaquinol 8 [cytosol] + Trimethylamine N-oxide [periplasm] => H2O [periplasm] + Menaquinone 8 [cytosol] + trimethylamine [periplasm]

26. Trimethylamine N-oxide reductase demethylmenaquinol 8 (extracellular), periplasmatic
   2-Demethylmenaquinol 8 [cytosol] + H+ [periplasm] + Trimethylamine N-oxide [periplasm] <=> 2-Demethylmenaquinone 8 [cytosol] + H2O [periplasm] + trimethylamine [periplasm]

27. Hydrogenase (Demethylmenaquinone-8: 2 protons), EC 1.12.99.6
   2-Demethylmenaquinone 8 + Hydrogen => 2-Demethylmenaquinol 8  (cytosol)
   Genes: (T_RS05570 or T_RS15550) and (T_RS15565 or T_RS07420)

28. Dimethyl sulfoxide reductase (Demethylmenaquinol 8), EC 1.8.5.3
   2-Demethylmenaquinol 8 + Dimethyl sulfoxide => 2-Demethylmenaquinone 8 + Dimethyl sulfide + H2O  (cytosol)
   Genes: T_RS10030 and T_RS01650 and (T_RS01655 or T_RS10020 or T_RS21445)

29. NADH dehydrogenase (demethylmenaquinone-8 & 0 protons), EC 1.6.5.3
   2-Demethylmenaquinone 8 + H+ + NADH => 2-Demethylmenaquinol 8 + NAD+  (cytosol)
   Genes: WP_000211053.1 or T_RS08700

30. Dimethyl sulfoxide reductase (2-demethylmenaquinone), periplasmatic
   2-Demethylmenaquinol 8 [cytosol] + Dimethyl sulfoxide [periplasm] => 2-Demethylmenaquinone 8 [cytosol] + Dimethyl sulfide [periplasm] + H2O [periplasm]

31. Trimethylamine N-oxide reductase (demethylmenaquinol 8), EC 1.6.6.9
   2-Demethylmenaquinol 8 + H+ + Trimethylamine N-oxide => 2-Demethylmenaquinone 8 + H2O + trimethylamine  (cytosol)
   Genes: T_RS10030 and T_RS01650 and (T_RS21445 or T_RS10020 or T_RS01655)

32. sn-glycerol 3-phosphate:quinone oxidoreductase
   Glycerol 3-phosphate + Chinone <=> Dihydroxyacetone phosphate + Hydroquinone  (cytosol)
   Genes: WP_000448178.1

Genes: T_RS21445, T_RS01655, T_RS10020, T_RS10030, T_RS01650, T_RS10470, T_RS11805, WP_000796307.1, T_RS17960, T_RS05570, T_RS15550, T_RS15565, T_RS07420, WP_000211053.1, T_RS08700, T_RS21275, WP_000448178.1